Reactions with no subsystem in Komagataella phaffii GS115 (part 43 of 128)
Subsystem of modelPP_Humantransferin (edkerk/pcSecYeastSpecies), a genome-scale metabolic model of Komagataella phaffii GS115. It holds 18083 reactions and 849 genes.

7467. PAS chr4 0471 M8 GLNG Golgi N linked glycosylation III sec MPoLII complex (PAS_chr4_0471_GLNG_Golgi_N_linked_glycosylation_III_sec_MPoLII_complex)
   6 GDP-D-mannose + PAS_chr4_0471_M8_GNG_G2 → 6 GDP + PAS_chr4_0471_M8_GNG_G3  (Golgi)

7468. PAS chr4 0471 M8 GLNG Golgi N linked glycosylation II sec Mnn2pA complex (PAS_chr4_0471_GLNG_Golgi_N_linked_glycosylation_II_sec_Mnn2pA_complex)
   0.2 GDP-D-mannose + PAS_chr4_0471_M8_GNG_G3 → 0.2 GDP + PAS_chr4_0471_M8_GNG_G4  (Golgi)

7469. PAS_chr4_0471_M8_GNG_G4 Mature (PAS_chr4_0471_Mature)
   PAS_chr4_0471_M8_GNG_G4 → PAS_chr4_0471_M8_GNG_G4_mature  (Golgi)

7470. PAS chr4 0471 M8 GLNG Golgi N linked glycosylation II sec Mnn2pB complex (PAS_chr4_0471_GLNG_Golgi_N_linked_glycosylation_II_sec_Mnn2pB_complex)
   0.2 GDP-D-mannose + PAS_chr4_0471_M8_GNG_G3 → 0.2 GDP + PAS_chr4_0471_M8_GNG_G4  (Golgi)

7471. PAS chr4 0471 M8 GLNG Golgi N linked glycosylation II sec Mnn2pC complex (PAS_chr4_0471_GLNG_Golgi_N_linked_glycosylation_II_sec_Mnn2pC_complex)
   0.2 GDP-D-mannose + PAS_chr4_0471_M8_GNG_G3 → 0.2 GDP + PAS_chr4_0471_M8_GNG_G4  (Golgi)

7472. PAS_chr4_0477 folding into m (PAS_chr4_0477_folding_m)
   PAS_chr4_0477_peptide → PAS_chr4_0477_folding  (mitochondrion)

7473. PAS_chr4_0477 Misfolding (PAS_chr4_0477_misfold_m)
   PAS_chr4_0477_folding → PAS_chr4_0477_misfolding  (mitochondrion)

7474. PAS_chr4_0477 Misfolding (PAS_chr4_0477_degradation_misfolding_m)
   PAS_chr4_0477_misfolding → PAS_chr4_0477_subunit  (mitochondrion)

7475. PAS_chr4_0488_degradation_misfolding_c
   PAS_chr4_0488_misfolding → PAS_chr4_0488_subunit  (cytoplasm)

7476. r_PAS_chr4_0488_subunit_degradation
   341 H2O + 341 ATP + PAS_chr4_0488_subunit → 341 H+ + 341 Phosphate + 11 L-Glutamine + 7 L-Glutamate + 341 ADP + 6 L-Methionine + 17 L-Serine + 20 L-Alanine + 8 L-Aspartate + 26 Glycine + 11 L-Asparagine + 5 L-Arginine + 4 L-Tryptophan + 14 L-Phenylalanine + 20 L-Lysine + 14 L-Tyrosine + 19 L-Threonine + 5 L-Cysteine + 28 L-Leucine + 3 L-Histidine + 14 L-Valine + 13 L-Proline + 19 L-Isoleucine  (cytoplasm)

7477. PAS chr4 0488 M8 GLNG Golgi N linked glycosylation I sec Och1p complex (PAS_chr4_0488_GLNG_Golgi_N_linked_glycosylation_I_sec_Och1p_complex)
   GDP-D-mannose + PAS_chr4_0488_M8 → GDP + PAS_chr4_0488_M8_GNG_G1  (Golgi)

7478. PAS chr4 0488 M8 GLNG Golgi N linked glycosylation II sec MPOLI complex (PAS_chr4_0488_GLNG_Golgi_N_linked_glycosylation_II_sec_MPOLI_complex)
   1.8 GDP-D-mannose + PAS_chr4_0488_M8_GNG_G1 → 1.8 GDP + PAS_chr4_0488_M8_GNG_G2  (Golgi)

7479. PAS chr4 0488 M8 GLNG Golgi N linked glycosylation III sec MPoLII complex (PAS_chr4_0488_GLNG_Golgi_N_linked_glycosylation_III_sec_MPoLII_complex)
   6 GDP-D-mannose + PAS_chr4_0488_M8_GNG_G2 → 6 GDP + PAS_chr4_0488_M8_GNG_G3  (Golgi)

7480. PAS chr4 0488 M8 GLNG Golgi N linked glycosylation II sec Mnn2pA complex (PAS_chr4_0488_GLNG_Golgi_N_linked_glycosylation_II_sec_Mnn2pA_complex)
   0.2 GDP-D-mannose + PAS_chr4_0488_M8_GNG_G3 → 0.2 GDP + PAS_chr4_0488_M8_GNG_G4  (Golgi)

7481. PAS_chr4_0488_M8_GNG_G4 Mature (PAS_chr4_0488_Mature)
   PAS_chr4_0488_M8_GNG_G4 → PAS_chr4_0488_M8_GNG_G4_mature  (Golgi)

7482. PAS chr4 0488 M8 GLNG Golgi N linked glycosylation II sec Mnn2pB complex (PAS_chr4_0488_GLNG_Golgi_N_linked_glycosylation_II_sec_Mnn2pB_complex)
   0.2 GDP-D-mannose + PAS_chr4_0488_M8_GNG_G3 → 0.2 GDP + PAS_chr4_0488_M8_GNG_G4  (Golgi)

7483. PAS chr4 0488 M8 GLNG Golgi N linked glycosylation II sec Mnn2pC complex (PAS_chr4_0488_GLNG_Golgi_N_linked_glycosylation_II_sec_Mnn2pC_complex)
   0.2 GDP-D-mannose + PAS_chr4_0488_M8_GNG_G3 → 0.2 GDP + PAS_chr4_0488_M8_GNG_G4  (Golgi)

7484. PAS_chr4_0508_degradation_misfolding_c
   PAS_chr4_0508_misfolding → PAS_chr4_0508_subunit  (cytoplasm)

7485. r_PAS_chr4_0508_subunit_degradation
   816 H2O + 816 ATP + PAS_chr4_0508_subunit → 816 H+ + 816 Phosphate + 25 L-Glutamine + 33 L-Glutamate + 816 ADP + 15 L-Methionine + 56 L-Serine + 39 L-Alanine + 48 L-Aspartate + 43 Glycine + 43 L-Asparagine + 22 L-Arginine + 15 L-Tryptophan + 27 L-Phenylalanine + 13 L-Lysine + 37 L-Tyrosine + 42 L-Threonine + 6 L-Cysteine + 45 L-Leucine + 20 L-Histidine + 26 L-Valine + 40 L-Proline + 34 L-Isoleucine  (cytoplasm)

7486. PAS chr4 0508 M8 GLNG Golgi N linked glycosylation I sec Och1p complex (PAS_chr4_0508_GLNG_Golgi_N_linked_glycosylation_I_sec_Och1p_complex)
   6 GDP-D-mannose + PAS_chr4_0508_M8 → 6 GDP + PAS_chr4_0508_M8_GNG_G1  (Golgi)

7487. PAS chr4 0508 M8 GLNG Golgi N linked glycosylation II sec MPOLI complex (PAS_chr4_0508_GLNG_Golgi_N_linked_glycosylation_II_sec_MPOLI_complex)
   10.8 GDP-D-mannose + PAS_chr4_0508_M8_GNG_G1 → 10.8 GDP + PAS_chr4_0508_M8_GNG_G2  (Golgi)

7488. PAS chr4 0508 M8 GLNG Golgi N linked glycosylation III sec MPoLII complex (PAS_chr4_0508_GLNG_Golgi_N_linked_glycosylation_III_sec_MPoLII_complex)
   36 GDP-D-mannose + PAS_chr4_0508_M8_GNG_G2 → 36 GDP + PAS_chr4_0508_M8_GNG_G3  (Golgi)

7489. PAS chr4 0508 M8 GLNG Golgi N linked glycosylation II sec Mnn2pA complex (PAS_chr4_0508_GLNG_Golgi_N_linked_glycosylation_II_sec_Mnn2pA_complex)
   1.2 GDP-D-mannose + PAS_chr4_0508_M8_GNG_G3 → 1.2 GDP + PAS_chr4_0508_M8_GNG_G4  (Golgi)

7490. PAS_chr4_0508_M8_GNG_G4 Mature (PAS_chr4_0508_Mature)
   PAS_chr4_0508_M8_GNG_G4 → PAS_chr4_0508_M8_GNG_G4_mature  (Golgi)

7491. PAS chr4 0508 M8 GLNG Golgi N linked glycosylation II sec Mnn2pB complex (PAS_chr4_0508_GLNG_Golgi_N_linked_glycosylation_II_sec_Mnn2pB_complex)
   1.2 GDP-D-mannose + PAS_chr4_0508_M8_GNG_G3 → 1.2 GDP + PAS_chr4_0508_M8_GNG_G4  (Golgi)

7492. PAS chr4 0508 M8 GLNG Golgi N linked glycosylation II sec Mnn2pC complex (PAS_chr4_0508_GLNG_Golgi_N_linked_glycosylation_II_sec_Mnn2pC_complex)
   1.2 GDP-D-mannose + PAS_chr4_0508_M8_GNG_G3 → 1.2 GDP + PAS_chr4_0508_M8_GNG_G4  (Golgi)

7493. PAS_chr4_0511 folding into m (PAS_chr4_0511_folding_m)
   PAS_chr4_0511_peptide → PAS_chr4_0511_folding  (mitochondrion)

7494. PAS_chr4_0511 Misfolding (PAS_chr4_0511_misfold_m)
   PAS_chr4_0511_folding → PAS_chr4_0511_misfolding  (mitochondrion)

7495. PAS_chr4_0511 Misfolding (PAS_chr4_0511_degradation_misfolding_m)
   PAS_chr4_0511_misfolding → PAS_chr4_0511_subunit  (mitochondrion)

7496. PAS_chr4_0514_degradation_misfolding_c
   PAS_chr4_0514_misfolding → PAS_chr4_0514_subunit  (cytoplasm)

7497. r_PAS_chr4_0514_subunit_degradation
   674 H2O + 674 ATP + PAS_chr4_0514_subunit → 674 H+ + 674 Phosphate + 9 L-Glutamine + 19 L-Glutamate + 674 ADP + 20 L-Methionine + 34 L-Serine + 52 L-Alanine + 17 L-Aspartate + 50 Glycine + 22 L-Asparagine + 15 L-Arginine + 15 L-Tryptophan + 45 L-Phenylalanine + 17 L-Lysine + 22 L-Tyrosine + 32 L-Threonine + 13 L-Cysteine + 42 L-Leucine + 6 L-Histidine + 41 L-Valine + 14 L-Proline + 35 L-Isoleucine  (cytoplasm)

7498. PAS chr4 0514 M8 GLNG Golgi N linked glycosylation I sec Och1p complex (PAS_chr4_0514_GLNG_Golgi_N_linked_glycosylation_I_sec_Och1p_complex)
   2 GDP-D-mannose + PAS_chr4_0514_M8 → 2 GDP + PAS_chr4_0514_M8_GNG_G1  (Golgi)

7499. PAS chr4 0514 M8 GLNG Golgi N linked glycosylation II sec MPOLI complex (PAS_chr4_0514_GLNG_Golgi_N_linked_glycosylation_II_sec_MPOLI_complex)
   3.6 GDP-D-mannose + PAS_chr4_0514_M8_GNG_G1 → 3.6 GDP + PAS_chr4_0514_M8_GNG_G2  (Golgi)

7500. PAS chr4 0514 M8 GLNG Golgi N linked glycosylation III sec MPoLII complex (PAS_chr4_0514_GLNG_Golgi_N_linked_glycosylation_III_sec_MPoLII_complex)
   12 GDP-D-mannose + PAS_chr4_0514_M8_GNG_G2 → 12 GDP + PAS_chr4_0514_M8_GNG_G3  (Golgi)

7501. PAS chr4 0514 M8 GLNG Golgi N linked glycosylation II sec Mnn2pA complex (PAS_chr4_0514_GLNG_Golgi_N_linked_glycosylation_II_sec_Mnn2pA_complex)
   0.4 GDP-D-mannose + PAS_chr4_0514_M8_GNG_G3 → 0.4 GDP + PAS_chr4_0514_M8_GNG_G4  (Golgi)

7502. PAS_chr4_0514_M8_GNG_G4 Mature (PAS_chr4_0514_Mature)
   PAS_chr4_0514_M8_GNG_G4 → PAS_chr4_0514_M8_GNG_G4_mature  (Golgi)

7503. PAS chr4 0514 M8 GLNG Golgi N linked glycosylation II sec Mnn2pB complex (PAS_chr4_0514_GLNG_Golgi_N_linked_glycosylation_II_sec_Mnn2pB_complex)
   0.4 GDP-D-mannose + PAS_chr4_0514_M8_GNG_G3 → 0.4 GDP + PAS_chr4_0514_M8_GNG_G4  (Golgi)

7504. PAS chr4 0514 M8 GLNG Golgi N linked glycosylation II sec Mnn2pC complex (PAS_chr4_0514_GLNG_Golgi_N_linked_glycosylation_II_sec_Mnn2pC_complex)
   0.4 GDP-D-mannose + PAS_chr4_0514_M8_GNG_G3 → 0.4 GDP + PAS_chr4_0514_M8_GNG_G4  (Golgi)

7505. PAS_chr4_0535 folding into m (PAS_chr4_0535_folding_m)
   PAS_chr4_0535_peptide → PAS_chr4_0535_folding  (mitochondrion)

7506. PAS_chr4_0535 Misfolding (PAS_chr4_0535_misfold_m)
   PAS_chr4_0535_folding → PAS_chr4_0535_misfolding  (mitochondrion)

7507. PAS_chr4_0535 Misfolding (PAS_chr4_0535_degradation_misfolding_m)
   PAS_chr4_0535_misfolding → PAS_chr4_0535_subunit  (mitochondrion)

7508. PAS_chr4_0544_degradation_misfolding_c
   PAS_chr4_0544_misfolding → PAS_chr4_0544_subunit  (cytoplasm)

7509. r_PAS_chr4_0544_subunit_degradation
   657 H2O + 657 ATP + PAS_chr4_0544_subunit → 657 H+ + 657 Phosphate + 15 L-Glutamine + 16 L-Glutamate + 657 ADP + 8 L-Methionine + 44 L-Serine + 24 L-Alanine + 23 L-Aspartate + 29 Glycine + 26 L-Asparagine + 19 L-Arginine + 10 L-Tryptophan + 41 L-Phenylalanine + 25 L-Lysine + 24 L-Tyrosine + 21 L-Threonine + 4 L-Cysteine + 66 L-Leucine + 10 L-Histidine + 39 L-Valine + 19 L-Proline + 44 L-Isoleucine  (cytoplasm)

7510. PAS chr4 0544 M8 GLNG Golgi N linked glycosylation I sec Och1p complex (PAS_chr4_0544_GLNG_Golgi_N_linked_glycosylation_I_sec_Och1p_complex)
   GDP-D-mannose + PAS_chr4_0544_M8 → GDP + PAS_chr4_0544_M8_GNG_G1  (Golgi)

7511. PAS chr4 0544 M8 GLNG Golgi N linked glycosylation II sec MPOLI complex (PAS_chr4_0544_GLNG_Golgi_N_linked_glycosylation_II_sec_MPOLI_complex)
   1.8 GDP-D-mannose + PAS_chr4_0544_M8_GNG_G1 → 1.8 GDP + PAS_chr4_0544_M8_GNG_G2  (Golgi)

7512. PAS chr4 0544 M8 GLNG Golgi N linked glycosylation III sec MPoLII complex (PAS_chr4_0544_GLNG_Golgi_N_linked_glycosylation_III_sec_MPoLII_complex)
   6 GDP-D-mannose + PAS_chr4_0544_M8_GNG_G2 → 6 GDP + PAS_chr4_0544_M8_GNG_G3  (Golgi)

7513. PAS chr4 0544 M8 GLNG Golgi N linked glycosylation II sec Mnn2pA complex (PAS_chr4_0544_GLNG_Golgi_N_linked_glycosylation_II_sec_Mnn2pA_complex)
   0.2 GDP-D-mannose + PAS_chr4_0544_M8_GNG_G3 → 0.2 GDP + PAS_chr4_0544_M8_GNG_G4  (Golgi)

7514. PAS_chr4_0544_M8_GNG_G4 Mature (PAS_chr4_0544_Mature)
   PAS_chr4_0544_M8_GNG_G4 → PAS_chr4_0544_M8_GNG_G4_mature  (Golgi)

7515. PAS chr4 0544 M8 GLNG Golgi N linked glycosylation II sec Mnn2pB complex (PAS_chr4_0544_GLNG_Golgi_N_linked_glycosylation_II_sec_Mnn2pB_complex)
   0.2 GDP-D-mannose + PAS_chr4_0544_M8_GNG_G3 → 0.2 GDP + PAS_chr4_0544_M8_GNG_G4  (Golgi)

7516. PAS chr4 0544 M8 GLNG Golgi N linked glycosylation II sec Mnn2pC complex (PAS_chr4_0544_GLNG_Golgi_N_linked_glycosylation_II_sec_Mnn2pC_complex)
   0.2 GDP-D-mannose + PAS_chr4_0544_M8_GNG_G3 → 0.2 GDP + PAS_chr4_0544_M8_GNG_G4  (Golgi)

7517. PAS_chr4_0579_degradation_misfolding_c
   PAS_chr4_0579_misfolding → PAS_chr4_0579_subunit  (cytoplasm)

7518. r_PAS_chr4_0579_subunit_degradation
   717 H2O + 717 ATP + PAS_chr4_0579_subunit → 717 H+ + 717 Phosphate + 26 L-Glutamine + 26 L-Glutamate + 717 ADP + 7 L-Methionine + 43 L-Serine + 28 L-Alanine + 45 L-Aspartate + 38 Glycine + 36 L-Asparagine + 33 L-Arginine + 10 L-Tryptophan + 26 L-Phenylalanine + 19 L-Lysine + 29 L-Tyrosine + 17 L-Threonine + 3 L-Cysteine + 61 L-Leucine + 11 L-Histidine + 29 L-Valine + 23 L-Proline + 43 L-Isoleucine  (cytoplasm)

7519. PAS chr4 0579 M8 GLNG Golgi N linked glycosylation I sec Och1p complex (PAS_chr4_0579_GLNG_Golgi_N_linked_glycosylation_I_sec_Och1p_complex)
   GDP-D-mannose + PAS_chr4_0579_M8 → GDP + PAS_chr4_0579_M8_GNG_G1  (Golgi)

7520. PAS chr4 0579 M8 GLNG Golgi N linked glycosylation II sec MPOLI complex (PAS_chr4_0579_GLNG_Golgi_N_linked_glycosylation_II_sec_MPOLI_complex)
   1.8 GDP-D-mannose + PAS_chr4_0579_M8_GNG_G1 → 1.8 GDP + PAS_chr4_0579_M8_GNG_G2  (Golgi)

7521. PAS chr4 0579 M8 GLNG Golgi N linked glycosylation III sec MPoLII complex (PAS_chr4_0579_GLNG_Golgi_N_linked_glycosylation_III_sec_MPoLII_complex)
   6 GDP-D-mannose + PAS_chr4_0579_M8_GNG_G2 → 6 GDP + PAS_chr4_0579_M8_GNG_G3  (Golgi)

7522. PAS chr4 0579 M8 GLNG Golgi N linked glycosylation II sec Mnn2pA complex (PAS_chr4_0579_GLNG_Golgi_N_linked_glycosylation_II_sec_Mnn2pA_complex)
   0.2 GDP-D-mannose + PAS_chr4_0579_M8_GNG_G3 → 0.2 GDP + PAS_chr4_0579_M8_GNG_G4  (Golgi)

7523. PAS_chr4_0579_M8_GNG_G4 Mature (PAS_chr4_0579_Mature)
   PAS_chr4_0579_M8_GNG_G4 → PAS_chr4_0579_M8_GNG_G4_mature  (Golgi)

7524. PAS chr4 0579 M8 GLNG Golgi N linked glycosylation II sec Mnn2pB complex (PAS_chr4_0579_GLNG_Golgi_N_linked_glycosylation_II_sec_Mnn2pB_complex)
   0.2 GDP-D-mannose + PAS_chr4_0579_M8_GNG_G3 → 0.2 GDP + PAS_chr4_0579_M8_GNG_G4  (Golgi)

7525. PAS chr4 0579 M8 GLNG Golgi N linked glycosylation II sec Mnn2pC complex (PAS_chr4_0579_GLNG_Golgi_N_linked_glycosylation_II_sec_Mnn2pC_complex)
   0.2 GDP-D-mannose + PAS_chr4_0579_M8_GNG_G3 → 0.2 GDP + PAS_chr4_0579_M8_GNG_G4  (Golgi)

7526. PAS_chr4_0579_M8_GNG_G4_mature_GLER3_final demand (PAS_chr4_0579_GLER3_Final_demand)
   PAS_chr4_0579_mature → PAS_chr4_0579_folding  (endoplasmic reticulum)

7527. PAS_chr4_0580 folding into m (PAS_chr4_0580_folding_m)
   PAS_chr4_0580_peptide → PAS_chr4_0580_folding  (mitochondrion)

7528. PAS_chr4_0580 Misfolding (PAS_chr4_0580_misfold_m)
   PAS_chr4_0580_folding → PAS_chr4_0580_misfolding  (mitochondrion)

7529. PAS_chr4_0580 Misfolding (PAS_chr4_0580_degradation_misfolding_m)
   PAS_chr4_0580_misfolding → PAS_chr4_0580_subunit  (mitochondrion)

7530. PAS_chr4_0587 folding into m (PAS_chr4_0587_folding_m)
   PAS_chr4_0587_peptide → PAS_chr4_0587_folding  (mitochondrion)

7531. PAS_chr4_0587 Misfolding (PAS_chr4_0587_misfold_m)
   PAS_chr4_0587_folding → PAS_chr4_0587_misfolding  (mitochondrion)

7532. PAS_chr4_0587 Misfolding (PAS_chr4_0587_degradation_misfolding_m)
   PAS_chr4_0587_misfolding → PAS_chr4_0587_subunit  (mitochondrion)

7533. PAS_chr4_0592 folding into m (PAS_chr4_0592_folding_m)
   PAS_chr4_0592_peptide → PAS_chr4_0592_folding  (mitochondrion)

7534. PAS_chr4_0592 Misfolding (PAS_chr4_0592_misfold_m)
   PAS_chr4_0592_folding → PAS_chr4_0592_misfolding  (mitochondrion)

7535. PAS_chr4_0592 Misfolding (PAS_chr4_0592_degradation_misfolding_m)
   PAS_chr4_0592_misfolding → PAS_chr4_0592_subunit  (mitochondrion)

7536. PAS chr4 0598 ERAD misfold sec Kar2p complex (PAS_chr4_0598_misfold_ERAD_sec_Kar2p_complex)
   14 ATP + 14 H2O + PAS_chr4_0598 → 14 ADP + 14 Phosphate + 14 H+ + PAS_chr4_0598_misf  (endoplasmic reticulum)

7537. PAS_chr4_0598_ERAD2B
   PAS_chr4_0598_misf → PAS_chr4_0598_misf_G1  (endoplasmic reticulum)

7538. PAS_chr4_0598_ER no real function3 (PAS_chr4_0598_ERAD3B)
   PAS_chr4_0598_misf_G1 → PAS_chr4_0598_misf_G2  (endoplasmic reticulum)

7539. PAS_chr4_0598_ER no real function4 (PAS_chr4_0598_ERAD4B)
   PAS_chr4_0598_misf_G2 → PAS_chr4_0598_misf_G3  (endoplasmic reticulum)

7540. PAS chr4 0598 GPImisfoldII (PAS_chr4_0598_ERAD5B)
   PAS_chr4_0598_misf_G3 → PAS_chr4_0598_misf_G4  (endoplasmic reticulum)

7541. PAS_chr4_0598_Survaliancecplx formation of misfoled protein_Yos9p_Hrd3p_Hrd1p_Usa1p_Der1p (PAS_chr4_0598_ERADL_sec_Ubc6p_Ubc7p_Yos9p_Hrd1p_Hrd3p_Der1p_Usa1p_complex)
   PAS_chr4_0598_misf_G4 → PAS_chr4_0598_misf_G5  (endoplasmic reticulum)

7542. PAS_chr4_0598_cycle_accumulation
   PAS_chr4_0598_misf → PAS_chr4_0598_misf2  (endoplasmic reticulum)

7543. PAS chr4 0598 cycle accumulation sec acc kar2p complex (PAS_chr4_0598_cycle_accumulation_sec_acc_Kar2p_complex)
   140 ATP + 140 H2O + PAS_chr4_0598_misf2 → 140 ADP + 140 Phosphate + 140 H+ + PAS_chr4_0598_misfolding_acc  (endoplasmic reticulum)

7544. PAS chr4 0598 ERAD sec Dsk2p Rad23p Uba1p complex (PAS_chr4_0598_ERAD7C_sec_Dsk2p_Rad23p_Uba1p_complex)
   PAS_chr4_0598_misf_G6 → PAS_chr4_0598_misfolding  (cytoplasm)

7545. PAS_chr4_0598_degradation_misfolding_c
   PAS_chr4_0598_misfolding → PAS_chr4_0598_subunit  (cytoplasm)

7546. r_PAS_chr4_0598_subunit_degradation
   742 H2O + 742 ATP + PAS_chr4_0598_subunit → 742 H+ + 742 Phosphate + 14 L-Glutamine + 36 L-Glutamate + 742 ADP + 15 L-Methionine + 45 L-Serine + 33 L-Alanine + 34 L-Aspartate + 45 Glycine + 19 L-Asparagine + 24 L-Arginine + 6 L-Tryptophan + 23 L-Phenylalanine + 38 L-Lysine + 24 L-Tyrosine + 25 L-Threonine + 9 L-Cysteine + 55 L-Leucine + 18 L-Histidine + 39 L-Valine + 22 L-Proline + 48 L-Isoleucine  (cytoplasm)

7547. PAS_chr4_0598_s_COPII_normal_ERGL1A_sec_Sec12p_Sar1p_Sec23p_Sec24p_Erv29p_Bet1p_Bos1p_complex Pre budding complex forming for soluble proteins (PAS_chr4_0598_COPII_normal_ERGL1A_sec_Sec12p_Sar1p_Sec23p_Sec24p_Erv29p_Bet1p_Bos1p_complex)
   H2O + GTP + PAS_chr4_0598 → Phosphate + H+ + GDP + PAS_chr4_0598_COP_coated  (endoplasmic reticulum)

7548. PAS_chr4_0598_s_COPII_normal_ERGL1A_sec_Sec12p_Sar1p_Shl23p_Lst1p_Erv29p_Bet1p_Bos1p_complex Pre budding complex forming for soluble proteins (PAS_chr4_0598_COPII_normal_ERGL1A_sec_Sec12p_Sar1p_Shl23p_Lst1p_Erv29p_Bet1p_Bos1p_complex)
   H2O + GTP + PAS_chr4_0598 → Phosphate + H+ + GDP + PAS_chr4_0598_COP_coated  (endoplasmic reticulum)

7549. PAS_chr4_0598 Mature (PAS_chr4_0598_Mature)
   PAS_chr4_0598 → PAS_chr4_0598_mature  (Golgi)

7550. PAS_chr4_0598_mature_GLER3_final demand (PAS_chr4_0598_GLER3_Final_demand)
   PAS_chr4_0598_mature → PAS_chr4_0598_folding  (endoplasmic reticulum)

7551. PAS chr4 0610 GPI G6 ERAD sec Dsk2p Rad23p Uba1p complex (PAS_chr4_0610_ERAD7C_sec_Dsk2p_Rad23p_Uba1p_complex)
   PAS_chr4_0610_GPI_G6_misf_G6 → PAS_chr4_0610_misfolding  (cytoplasm)

7552. PAS_chr4_0610_degradation_misfolding_c
   PAS_chr4_0610_misfolding → PAS_chr4_0610_subunit  (cytoplasm)

7553. r_PAS_chr4_0610_subunit_degradation
   400 H2O + 400 ATP + PAS_chr4_0610_subunit → 400 H+ + 400 Phosphate + 12 L-Glutamine + 17 L-Glutamate + 400 ADP + 6 L-Methionine + 18 L-Serine + 23 L-Alanine + 9 L-Aspartate + 18 Glycine + 19 L-Asparagine + 5 L-Arginine + 3 L-Tryptophan + 18 L-Phenylalanine + 21 L-Lysine + 18 L-Tyrosine + 17 L-Threonine + 2 L-Cysteine + 38 L-Leucine + 8 L-Histidine + 19 L-Valine + 9 L-Proline + 29 L-Isoleucine  (cytoplasm)

7554. PAS_chr4_0610_GPI_G6 Mature (PAS_chr4_0610_Mature)
   PAS_chr4_0610_GPI_G6 → PAS_chr4_0610_GPI_G6_mature  (Golgi)

7555. PAS_chr4_0621_degradation_misfolding_c
   PAS_chr4_0621_misfolding → PAS_chr4_0621_subunit  (cytoplasm)

7556. r_PAS_chr4_0621_subunit_degradation
   998 H2O + 998 ATP + PAS_chr4_0621_subunit → 998 H+ + 998 Phosphate + 15 L-Glutamine + 64 L-Glutamate + 998 ADP + 10 L-Methionine + 56 L-Serine + 42 L-Alanine + 58 L-Aspartate + 46 Glycine + 58 L-Asparagine + 32 L-Arginine + 15 L-Tryptophan + 42 L-Phenylalanine + 32 L-Lysine + 47 L-Tyrosine + 56 L-Threonine + 6 L-Cysteine + 58 L-Leucine + 15 L-Histidine + 49 L-Valine + 36 L-Proline + 32 L-Isoleucine  (cytoplasm)

7557. PAS chr4 0621 M8 GLNG Golgi N linked glycosylation I sec Och1p complex (PAS_chr4_0621_GLNG_Golgi_N_linked_glycosylation_I_sec_Och1p_complex)
   3 GDP-D-mannose + PAS_chr4_0621_M8 → 3 GDP + PAS_chr4_0621_M8_GNG_G1  (Golgi)

7558. PAS chr4 0621 M8 GLNG Golgi N linked glycosylation II sec MPOLI complex (PAS_chr4_0621_GLNG_Golgi_N_linked_glycosylation_II_sec_MPOLI_complex)
   5.4 GDP-D-mannose + PAS_chr4_0621_M8_GNG_G1 → 5.4 GDP + PAS_chr4_0621_M8_GNG_G2  (Golgi)

7559. PAS chr4 0621 M8 GLNG Golgi N linked glycosylation III sec MPoLII complex (PAS_chr4_0621_GLNG_Golgi_N_linked_glycosylation_III_sec_MPoLII_complex)
   18 GDP-D-mannose + PAS_chr4_0621_M8_GNG_G2 → 18 GDP + PAS_chr4_0621_M8_GNG_G3  (Golgi)

7560. PAS chr4 0621 M8 GLNG Golgi N linked glycosylation II sec Mnn2pA complex (PAS_chr4_0621_GLNG_Golgi_N_linked_glycosylation_II_sec_Mnn2pA_complex)
   0.6 GDP-D-mannose + PAS_chr4_0621_M8_GNG_G3 → 0.6 GDP + PAS_chr4_0621_M8_GNG_G4  (Golgi)

7561. PAS_chr4_0621_M8_GNG_G4 Mature (PAS_chr4_0621_Mature)
   PAS_chr4_0621_M8_GNG_G4 → PAS_chr4_0621_M8_GNG_G4_mature  (Golgi)

7562. PAS chr4 0621 M8 GLNG Golgi N linked glycosylation II sec Mnn2pB complex (PAS_chr4_0621_GLNG_Golgi_N_linked_glycosylation_II_sec_Mnn2pB_complex)
   0.6 GDP-D-mannose + PAS_chr4_0621_M8_GNG_G3 → 0.6 GDP + PAS_chr4_0621_M8_GNG_G4  (Golgi)

7563. PAS chr4 0621 M8 GLNG Golgi N linked glycosylation II sec Mnn2pC complex (PAS_chr4_0621_GLNG_Golgi_N_linked_glycosylation_II_sec_Mnn2pC_complex)
   0.6 GDP-D-mannose + PAS_chr4_0621_M8_GNG_G3 → 0.6 GDP + PAS_chr4_0621_M8_GNG_G4  (Golgi)

7564. PAS_chr4_0645 folding into m (PAS_chr4_0645_folding_m)
   PAS_chr4_0645_peptide → PAS_chr4_0645_folding  (mitochondrion)

7565. PAS_chr4_0645 Misfolding (PAS_chr4_0645_misfold_m)
   PAS_chr4_0645_folding → PAS_chr4_0645_misfolding  (mitochondrion)

7566. PAS_chr4_0645 Misfolding (PAS_chr4_0645_degradation_misfolding_m)
   PAS_chr4_0645_misfolding → PAS_chr4_0645_subunit  (mitochondrion)

7567. PAS_chr4_0652_degradation_misfolding_c
   PAS_chr4_0652_misfolding → PAS_chr4_0652_subunit  (cytoplasm)

7568. r_PAS_chr4_0652_subunit_degradation
   334 H2O + 334 ATP + PAS_chr4_0652_subunit → 334 H+ + 334 Phosphate + 7 L-Glutamine + 6 L-Glutamate + 334 ADP + 6 L-Methionine + 23 L-Serine + 14 L-Alanine + 10 L-Aspartate + 16 Glycine + 11 L-Asparagine + 7 L-Arginine + 4 L-Tryptophan + 19 L-Phenylalanine + 13 L-Lysine + 8 L-Tyrosine + 17 L-Threonine + L-Cysteine + 39 L-Leucine + 6 L-Histidine + 19 L-Valine + 14 L-Proline + 18 L-Isoleucine  (cytoplasm)

7569. PAS chr4 0652 OG M1 M8 GLNG Golgi N linked glycosylation I sec Och1p complex (PAS_chr4_0652_GLNG_Golgi_N_linked_glycosylation_I_sec_Och1p_complex)
   GDP-D-mannose + PAS_chr4_0652_OG_M1_M8 → GDP + PAS_chr4_0652_OG_M1_M8_GNG_G1  (Golgi)

7570. PAS chr4 0652 OG M1 M8 GLNG Golgi N linked glycosylation II sec MPOLI complex (PAS_chr4_0652_GLNG_Golgi_N_linked_glycosylation_II_sec_MPOLI_complex)
   1.8 GDP-D-mannose + PAS_chr4_0652_OG_M1_M8_GNG_G1 → 1.8 GDP + PAS_chr4_0652_OG_M1_M8_GNG_G2  (Golgi)

7571. PAS chr4 0652 OG M1 M8 GLNG Golgi N linked glycosylation III sec MPoLII complex (PAS_chr4_0652_GLNG_Golgi_N_linked_glycosylation_III_sec_MPoLII_complex)
   6 GDP-D-mannose + PAS_chr4_0652_OG_M1_M8_GNG_G2 → 6 GDP + PAS_chr4_0652_OG_M1_M8_GNG_G3  (Golgi)

7572. PAS chr4 0652 OG M1 M8 GLNG Golgi N linked glycosylation II sec Mnn2pA complex (PAS_chr4_0652_GLNG_Golgi_N_linked_glycosylation_II_sec_Mnn2pA_complex)
   0.2 GDP-D-mannose + PAS_chr4_0652_OG_M1_M8_GNG_G3 → 0.2 GDP + PAS_chr4_0652_OG_M1_M8_GNG_G4  (Golgi)

7573. PAS chr4 0652 OG M1 M8 GNG G4 GLOG Golgi O linked manosylation I sec KTR complex (PAS_chr4_0652_GLOG_Golgi_O_linked_manosylation_I_sec_KTR_complex)
   2 GDP-D-mannose + PAS_chr4_0652_OG_M1_M8_GNG_G4 → 2 GDP + PAS_chr4_0652_OG_M1_M8_GNG_G4_GOG_G1  (Golgi)

7574. PAS_chr4_0652_OG_M1_M8_GNG_G4_GOG_G1 Mature (PAS_chr4_0652_Mature)
   PAS_chr4_0652_OG_M1_M8_GNG_G4_GOG_G1 → PAS_chr4_0652_OG_M1_M8_GNG_G4_GOG_G1_mature  (Golgi)

7575. PAS chr4 0652 OG M1 M8 GLNG Golgi N linked glycosylation II sec Mnn2pB complex (PAS_chr4_0652_GLNG_Golgi_N_linked_glycosylation_II_sec_Mnn2pB_complex)
   0.2 GDP-D-mannose + PAS_chr4_0652_OG_M1_M8_GNG_G3 → 0.2 GDP + PAS_chr4_0652_OG_M1_M8_GNG_G4  (Golgi)

7576. PAS chr4 0652 OG M1 M8 GLNG Golgi N linked glycosylation II sec Mnn2pC complex (PAS_chr4_0652_GLNG_Golgi_N_linked_glycosylation_II_sec_Mnn2pC_complex)
   0.2 GDP-D-mannose + PAS_chr4_0652_OG_M1_M8_GNG_G3 → 0.2 GDP + PAS_chr4_0652_OG_M1_M8_GNG_G4  (Golgi)

7577. PAS_chr4_0662_degradation_misfolding_c
   PAS_chr4_0662_misfolding → PAS_chr4_0662_subunit  (cytoplasm)

7578. r_PAS_chr4_0662_subunit_degradation
   1617 H2O + 1617 ATP + PAS_chr4_0662_subunit → 1617 H+ + 1617 Phosphate + 49 L-Glutamine + 67 L-Glutamate + 1617 ADP + 26 L-Methionine + 91 L-Serine + 78 L-Alanine + 76 L-Aspartate + 70 Glycine + 68 L-Asparagine + 58 L-Arginine + 17 L-Tryptophan + 65 L-Phenylalanine + 68 L-Lysine + 50 L-Tyrosine + 77 L-Threonine + 15 L-Cysteine + 130 L-Leucine + 23 L-Histidine + 80 L-Valine + 44 L-Proline + 93 L-Isoleucine  (cytoplasm)

7579. PAS chr4 0662 OG M1 M8 GLNG Golgi N linked glycosylation I sec Och1p complex (PAS_chr4_0662_GLNG_Golgi_N_linked_glycosylation_I_sec_Och1p_complex)
   GDP-D-mannose + PAS_chr4_0662_OG_M1_M8 → GDP + PAS_chr4_0662_OG_M1_M8_GNG_G1  (Golgi)

7580. PAS chr4 0662 OG M1 M8 GLNG Golgi N linked glycosylation II sec MPOLI complex (PAS_chr4_0662_GLNG_Golgi_N_linked_glycosylation_II_sec_MPOLI_complex)
   1.8 GDP-D-mannose + PAS_chr4_0662_OG_M1_M8_GNG_G1 → 1.8 GDP + PAS_chr4_0662_OG_M1_M8_GNG_G2  (Golgi)

7581. PAS chr4 0662 OG M1 M8 GLNG Golgi N linked glycosylation III sec MPoLII complex (PAS_chr4_0662_GLNG_Golgi_N_linked_glycosylation_III_sec_MPoLII_complex)
   6 GDP-D-mannose + PAS_chr4_0662_OG_M1_M8_GNG_G2 → 6 GDP + PAS_chr4_0662_OG_M1_M8_GNG_G3  (Golgi)

7582. PAS chr4 0662 OG M1 M8 GLNG Golgi N linked glycosylation II sec Mnn2pA complex (PAS_chr4_0662_GLNG_Golgi_N_linked_glycosylation_II_sec_Mnn2pA_complex)
   0.2 GDP-D-mannose + PAS_chr4_0662_OG_M1_M8_GNG_G3 → 0.2 GDP + PAS_chr4_0662_OG_M1_M8_GNG_G4  (Golgi)

7583. PAS chr4 0662 OG M1 M8 GNG G4 GLOG Golgi O linked manosylation I sec KTR complex (PAS_chr4_0662_GLOG_Golgi_O_linked_manosylation_I_sec_KTR_complex)
   2 GDP-D-mannose + PAS_chr4_0662_OG_M1_M8_GNG_G4 → 2 GDP + PAS_chr4_0662_OG_M1_M8_GNG_G4_GOG_G1  (Golgi)

7584. PAS_chr4_0662_OG_M1_M8_GNG_G4_GOG_G1 Mature (PAS_chr4_0662_Mature)
   PAS_chr4_0662_OG_M1_M8_GNG_G4_GOG_G1 → PAS_chr4_0662_OG_M1_M8_GNG_G4_GOG_G1_mature  (Golgi)

7585. PAS chr4 0662 OG M1 M8 GLNG Golgi N linked glycosylation II sec Mnn2pB complex (PAS_chr4_0662_GLNG_Golgi_N_linked_glycosylation_II_sec_Mnn2pB_complex)
   0.2 GDP-D-mannose + PAS_chr4_0662_OG_M1_M8_GNG_G3 → 0.2 GDP + PAS_chr4_0662_OG_M1_M8_GNG_G4  (Golgi)

7586. PAS chr4 0662 OG M1 M8 GLNG Golgi N linked glycosylation II sec Mnn2pC complex (PAS_chr4_0662_GLNG_Golgi_N_linked_glycosylation_II_sec_Mnn2pC_complex)
   0.2 GDP-D-mannose + PAS_chr4_0662_OG_M1_M8_GNG_G3 → 0.2 GDP + PAS_chr4_0662_OG_M1_M8_GNG_G4  (Golgi)

7587. PAS_chr4_0674 folding into vm (PAS_chr4_0674_folding_vm)
   PAS_chr4_0674_peptide → PAS_chr4_0674_folding  (vacuolar membrane)

7588. PAS_chr4_0674 Misfolding (PAS_chr4_0674_misfold_vm)
   PAS_chr4_0674_folding → PAS_chr4_0674_misfolding  (vacuolar membrane)

7589. PAS_chr4_0674 Misfolding (PAS_chr4_0674_degradation_misfolding_vm)
   PAS_chr4_0674_misfolding → PAS_chr4_0674_subunit  (vacuolar membrane)

7590. PAS_chr4_0688 folding into m (PAS_chr4_0688_folding_m)
   PAS_chr4_0688_peptide → PAS_chr4_0688_folding  (mitochondrion)

7591. PAS_chr4_0688 Misfolding (PAS_chr4_0688_misfold_m)
   PAS_chr4_0688_folding → PAS_chr4_0688_misfolding  (mitochondrion)

7592. PAS_chr4_0688 Misfolding (PAS_chr4_0688_degradation_misfolding_m)
   PAS_chr4_0688_misfolding → PAS_chr4_0688_subunit  (mitochondrion)

7593. PAS_chr4_0691 folding into m (PAS_chr4_0691_folding_m)
   PAS_chr4_0691_peptide → PAS_chr4_0691_folding  (mitochondrion)

7594. PAS_chr4_0691 Misfolding (PAS_chr4_0691_misfold_m)
   PAS_chr4_0691_folding → PAS_chr4_0691_misfolding  (mitochondrion)

7595. PAS_chr4_0691 Misfolding (PAS_chr4_0691_degradation_misfolding_m)
   PAS_chr4_0691_misfolding → PAS_chr4_0691_subunit  (mitochondrion)

7596. PAS_chr4_0692_degradation_misfolding_c
   PAS_chr4_0692_misfolding → PAS_chr4_0692_subunit  (cytoplasm)

7597. r_PAS_chr4_0692_subunit_degradation
   518 H2O + 518 ATP + PAS_chr4_0692_subunit → 518 H+ + 518 Phosphate + 15 L-Glutamine + 29 L-Glutamate + 518 ADP + 3 L-Methionine + 26 L-Serine + 21 L-Alanine + 25 L-Aspartate + 33 Glycine + 18 L-Asparagine + 19 L-Arginine + 15 L-Tryptophan + 19 L-Phenylalanine + 24 L-Lysine + 15 L-Tyrosine + 20 L-Threonine + 6 L-Cysteine + 33 L-Leucine + 12 L-Histidine + 21 L-Valine + 15 L-Proline + 31 L-Isoleucine  (cytoplasm)

7598. PAS chr4 0692 M8 GLNG Golgi N linked glycosylation I sec Och1p complex (PAS_chr4_0692_GLNG_Golgi_N_linked_glycosylation_I_sec_Och1p_complex)
   2 GDP-D-mannose + PAS_chr4_0692_M8 → 2 GDP + PAS_chr4_0692_M8_GNG_G1  (Golgi)

7599. PAS chr4 0692 M8 GLNG Golgi N linked glycosylation II sec MPOLI complex (PAS_chr4_0692_GLNG_Golgi_N_linked_glycosylation_II_sec_MPOLI_complex)
   3.6 GDP-D-mannose + PAS_chr4_0692_M8_GNG_G1 → 3.6 GDP + PAS_chr4_0692_M8_GNG_G2  (Golgi)

7600. PAS chr4 0692 M8 GLNG Golgi N linked glycosylation III sec MPoLII complex (PAS_chr4_0692_GLNG_Golgi_N_linked_glycosylation_III_sec_MPoLII_complex)
   12 GDP-D-mannose + PAS_chr4_0692_M8_GNG_G2 → 12 GDP + PAS_chr4_0692_M8_GNG_G3  (Golgi)

7601. PAS chr4 0692 M8 GLNG Golgi N linked glycosylation II sec Mnn2pA complex (PAS_chr4_0692_GLNG_Golgi_N_linked_glycosylation_II_sec_Mnn2pA_complex)
   0.4 GDP-D-mannose + PAS_chr4_0692_M8_GNG_G3 → 0.4 GDP + PAS_chr4_0692_M8_GNG_G4  (Golgi)

7602. PAS_chr4_0692_M8_GNG_G4 Mature (PAS_chr4_0692_Mature)
   PAS_chr4_0692_M8_GNG_G4 → PAS_chr4_0692_M8_GNG_G4_mature  (Golgi)

7603. PAS chr4 0692 M8 GLNG Golgi N linked glycosylation II sec Mnn2pB complex (PAS_chr4_0692_GLNG_Golgi_N_linked_glycosylation_II_sec_Mnn2pB_complex)
   0.4 GDP-D-mannose + PAS_chr4_0692_M8_GNG_G3 → 0.4 GDP + PAS_chr4_0692_M8_GNG_G4  (Golgi)

7604. PAS chr4 0692 M8 GLNG Golgi N linked glycosylation II sec Mnn2pC complex (PAS_chr4_0692_GLNG_Golgi_N_linked_glycosylation_II_sec_Mnn2pC_complex)
   0.4 GDP-D-mannose + PAS_chr4_0692_M8_GNG_G3 → 0.4 GDP + PAS_chr4_0692_M8_GNG_G4  (Golgi)

7605. PAS_chr4_0697 folding into n (PAS_chr4_0697_folding_n)
   PAS_chr4_0697_peptide → PAS_chr4_0697_folding  (nucleus)

7606. PAS_chr4_0697 Misfolding (PAS_chr4_0697_misfold_n)
   PAS_chr4_0697_folding → PAS_chr4_0697_misfolding  (nucleus)

7607. PAS_chr4_0697 Misfolding (PAS_chr4_0697_degradation_misfolding_n)
   PAS_chr4_0697_misfolding → PAS_chr4_0697_subunit  (nucleus)

7608. PAS_chr4_0705 folding into m (PAS_chr4_0705_folding_m)
   PAS_chr4_0705_peptide → PAS_chr4_0705_folding  (mitochondrion)

7609. PAS_chr4_0705 Misfolding (PAS_chr4_0705_misfold_m)
   PAS_chr4_0705_folding → PAS_chr4_0705_misfolding  (mitochondrion)

7610. PAS_chr4_0705 Misfolding (PAS_chr4_0705_degradation_misfolding_m)
   PAS_chr4_0705_misfolding → PAS_chr4_0705_subunit  (mitochondrion)

7611. PAS_chr4_0712_degradation_misfolding_c
   PAS_chr4_0712_misfolding → PAS_chr4_0712_subunit  (cytoplasm)

7612. r_PAS_chr4_0712_subunit_degradation
   577 H2O + 577 ATP + PAS_chr4_0712_subunit → 577 H+ + 577 Phosphate + 18 L-Glutamine + 10 L-Glutamate + 577 ADP + 5 L-Methionine + 36 L-Serine + 30 L-Alanine + 18 L-Aspartate + 17 Glycine + 17 L-Asparagine + 12 L-Arginine + 9 L-Tryptophan + 38 L-Phenylalanine + 16 L-Lysine + 24 L-Tyrosine + 20 L-Threonine + 4 L-Cysteine + 69 L-Leucine + 9 L-Histidine + 33 L-Valine + 20 L-Proline + 40 L-Isoleucine  (cytoplasm)

7613. PAS chr4 0712 OG M1 GLOG Golgi O linked manosylation I sec KTR complex (PAS_chr4_0712_GLOG_Golgi_O_linked_manosylation_I_sec_KTR_complex)
   4 GDP-D-mannose + PAS_chr4_0712_OG_M1 → 4 GDP + PAS_chr4_0712_OG_M1_GOG_G1  (Golgi)

7614. PAS_chr4_0712_OG_M1_GOG_G1 Mature (PAS_chr4_0712_Mature)
   PAS_chr4_0712_OG_M1_GOG_G1 → PAS_chr4_0712_OG_M1_GOG_G1_mature  (Golgi)

7615. PAS_chr4_0732_degradation_misfolding_c
   PAS_chr4_0732_misfolding → PAS_chr4_0732_subunit  (cytoplasm)

7616. r_PAS_chr4_0732_subunit_degradation
   1483 H2O + 1483 ATP + PAS_chr4_0732_subunit → 1483 H+ + 1483 Phosphate + 30 L-Glutamine + 71 L-Glutamate + 1483 ADP + 22 L-Methionine + 96 L-Serine + 89 L-Alanine + 56 L-Aspartate + 76 Glycine + 33 L-Asparagine + 52 L-Arginine + 17 L-Tryptophan + 47 L-Phenylalanine + 64 L-Lysine + 25 L-Tyrosine + 73 L-Threonine + 18 L-Cysteine + 115 L-Leucine + 19 L-Histidine + 96 L-Valine + 47 L-Proline + 96 L-Isoleucine  (cytoplasm)

7617. PAS chr4 0732 M8 GLNG Golgi N linked glycosylation I sec Och1p complex (PAS_chr4_0732_GLNG_Golgi_N_linked_glycosylation_I_sec_Och1p_complex)
   GDP-D-mannose + PAS_chr4_0732_M8 → GDP + PAS_chr4_0732_M8_GNG_G1  (Golgi)

7618. PAS chr4 0732 M8 GLNG Golgi N linked glycosylation II sec MPOLI complex (PAS_chr4_0732_GLNG_Golgi_N_linked_glycosylation_II_sec_MPOLI_complex)
   1.8 GDP-D-mannose + PAS_chr4_0732_M8_GNG_G1 → 1.8 GDP + PAS_chr4_0732_M8_GNG_G2  (Golgi)

7619. PAS chr4 0732 M8 GLNG Golgi N linked glycosylation III sec MPoLII complex (PAS_chr4_0732_GLNG_Golgi_N_linked_glycosylation_III_sec_MPoLII_complex)
   6 GDP-D-mannose + PAS_chr4_0732_M8_GNG_G2 → 6 GDP + PAS_chr4_0732_M8_GNG_G3  (Golgi)

7620. PAS chr4 0732 M8 GLNG Golgi N linked glycosylation II sec Mnn2pA complex (PAS_chr4_0732_GLNG_Golgi_N_linked_glycosylation_II_sec_Mnn2pA_complex)
   0.2 GDP-D-mannose + PAS_chr4_0732_M8_GNG_G3 → 0.2 GDP + PAS_chr4_0732_M8_GNG_G4  (Golgi)

7621. PAS_chr4_0732_M8_GNG_G4 Mature (PAS_chr4_0732_Mature)
   PAS_chr4_0732_M8_GNG_G4 → PAS_chr4_0732_M8_GNG_G4_mature  (Golgi)

7622. PAS chr4 0732 M8 GLNG Golgi N linked glycosylation II sec Mnn2pB complex (PAS_chr4_0732_GLNG_Golgi_N_linked_glycosylation_II_sec_Mnn2pB_complex)
   0.2 GDP-D-mannose + PAS_chr4_0732_M8_GNG_G3 → 0.2 GDP + PAS_chr4_0732_M8_GNG_G4  (Golgi)

7623. PAS chr4 0732 M8 GLNG Golgi N linked glycosylation II sec Mnn2pC complex (PAS_chr4_0732_GLNG_Golgi_N_linked_glycosylation_II_sec_Mnn2pC_complex)
   0.2 GDP-D-mannose + PAS_chr4_0732_M8_GNG_G3 → 0.2 GDP + PAS_chr4_0732_M8_GNG_G4  (Golgi)

7624. PAS_chr4_0733 folding into m (PAS_chr4_0733_folding_m)
   PAS_chr4_0733_peptide → PAS_chr4_0733_folding  (mitochondrion)

7625. PAS_chr4_0733 Misfolding (PAS_chr4_0733_misfold_m)
   PAS_chr4_0733_folding → PAS_chr4_0733_misfolding  (mitochondrion)

7626. PAS_chr4_0733 Misfolding (PAS_chr4_0733_degradation_misfolding_m)
   PAS_chr4_0733_misfolding → PAS_chr4_0733_subunit  (mitochondrion)

7627. PAS_chr4_0735 folding into n (PAS_chr4_0735_folding_n)
   PAS_chr4_0735_peptide → PAS_chr4_0735_folding  (nucleus)

7628. PAS_chr4_0735 Misfolding (PAS_chr4_0735_misfold_n)
   PAS_chr4_0735_folding → PAS_chr4_0735_misfolding  (nucleus)

7629. PAS_chr4_0735 Misfolding (PAS_chr4_0735_degradation_misfolding_n)
   PAS_chr4_0735_misfolding → PAS_chr4_0735_subunit  (nucleus)

7630. PAS_chr4_0737_degradation_misfolding_c
   PAS_chr4_0737_misfolding → PAS_chr4_0737_subunit  (cytoplasm)

7631. r_PAS_chr4_0737_subunit_degradation
   365 H2O + 365 ATP + PAS_chr4_0737_subunit → 365 H+ + 365 Phosphate + 10 L-Glutamine + 17 L-Glutamate + 365 ADP + 2 L-Methionine + 17 L-Serine + 19 L-Alanine + 17 L-Aspartate + 20 Glycine + 14 L-Asparagine + 4 L-Arginine + 3 L-Tryptophan + 16 L-Phenylalanine + 31 L-Lysine + 9 L-Tyrosine + 16 L-Threonine + L-Cysteine + 27 L-Leucine + 7 L-Histidine + 19 L-Valine + 19 L-Proline + 14 L-Isoleucine  (cytoplasm)

7632. PAS chr4 0737 OG M1 M8 GLNG Golgi N linked glycosylation I sec Och1p complex (PAS_chr4_0737_GLNG_Golgi_N_linked_glycosylation_I_sec_Och1p_complex)
   GDP-D-mannose + PAS_chr4_0737_OG_M1_M8 → GDP + PAS_chr4_0737_OG_M1_M8_GNG_G1  (Golgi)

7633. PAS chr4 0737 OG M1 M8 GLNG Golgi N linked glycosylation II sec MPOLI complex (PAS_chr4_0737_GLNG_Golgi_N_linked_glycosylation_II_sec_MPOLI_complex)
   1.8 GDP-D-mannose + PAS_chr4_0737_OG_M1_M8_GNG_G1 → 1.8 GDP + PAS_chr4_0737_OG_M1_M8_GNG_G2  (Golgi)

7634. PAS chr4 0737 OG M1 M8 GLNG Golgi N linked glycosylation III sec MPoLII complex (PAS_chr4_0737_GLNG_Golgi_N_linked_glycosylation_III_sec_MPoLII_complex)
   6 GDP-D-mannose + PAS_chr4_0737_OG_M1_M8_GNG_G2 → 6 GDP + PAS_chr4_0737_OG_M1_M8_GNG_G3  (Golgi)

7635. PAS chr4 0737 OG M1 M8 GLNG Golgi N linked glycosylation II sec Mnn2pA complex (PAS_chr4_0737_GLNG_Golgi_N_linked_glycosylation_II_sec_Mnn2pA_complex)
   0.2 GDP-D-mannose + PAS_chr4_0737_OG_M1_M8_GNG_G3 → 0.2 GDP + PAS_chr4_0737_OG_M1_M8_GNG_G4  (Golgi)

7636. PAS chr4 0737 OG M1 M8 GNG G4 GLOG Golgi O linked manosylation I sec KTR complex (PAS_chr4_0737_GLOG_Golgi_O_linked_manosylation_I_sec_KTR_complex)
   2 GDP-D-mannose + PAS_chr4_0737_OG_M1_M8_GNG_G4 → 2 GDP + PAS_chr4_0737_OG_M1_M8_GNG_G4_GOG_G1  (Golgi)

7637. PAS_chr4_0737_OG_M1_M8_GNG_G4_GOG_G1 Mature (PAS_chr4_0737_Mature)
   PAS_chr4_0737_OG_M1_M8_GNG_G4_GOG_G1 → PAS_chr4_0737_OG_M1_M8_GNG_G4_GOG_G1_mature  (Golgi)

7638. PAS chr4 0737 OG M1 M8 GLNG Golgi N linked glycosylation II sec Mnn2pB complex (PAS_chr4_0737_GLNG_Golgi_N_linked_glycosylation_II_sec_Mnn2pB_complex)
   0.2 GDP-D-mannose + PAS_chr4_0737_OG_M1_M8_GNG_G3 → 0.2 GDP + PAS_chr4_0737_OG_M1_M8_GNG_G4  (Golgi)

7639. PAS chr4 0737 OG M1 M8 GLNG Golgi N linked glycosylation II sec Mnn2pC complex (PAS_chr4_0737_GLNG_Golgi_N_linked_glycosylation_II_sec_Mnn2pC_complex)
   0.2 GDP-D-mannose + PAS_chr4_0737_OG_M1_M8_GNG_G3 → 0.2 GDP + PAS_chr4_0737_OG_M1_M8_GNG_G4  (Golgi)

7640. PAS_chr4_0743_degradation_misfolding_c
   PAS_chr4_0743_misfolding → PAS_chr4_0743_subunit  (cytoplasm)

7641. r_PAS_chr4_0743_subunit_degradation
   539 H2O + 539 ATP + PAS_chr4_0743_subunit → 539 H+ + 539 Phosphate + 9 L-Glutamine + 18 L-Glutamate + 539 ADP + 10 L-Methionine + 32 L-Serine + 26 L-Alanine + 18 L-Aspartate + 24 Glycine + 12 L-Asparagine + 12 L-Arginine + 15 L-Tryptophan + 30 L-Phenylalanine + 24 L-Lysine + 22 L-Tyrosine + 29 L-Threonine + 7 L-Cysteine + 27 L-Leucine + 22 L-Histidine + 37 L-Valine + 16 L-Proline + 26 L-Isoleucine  (cytoplasm)

7642. PAS chr4 0743 M8 GLNG Golgi N linked glycosylation I sec Och1p complex (PAS_chr4_0743_GLNG_Golgi_N_linked_glycosylation_I_sec_Och1p_complex)
   2 GDP-D-mannose + PAS_chr4_0743_M8 → 2 GDP + PAS_chr4_0743_M8_GNG_G1  (Golgi)

7643. PAS chr4 0743 M8 GLNG Golgi N linked glycosylation II sec MPOLI complex (PAS_chr4_0743_GLNG_Golgi_N_linked_glycosylation_II_sec_MPOLI_complex)
   3.6 GDP-D-mannose + PAS_chr4_0743_M8_GNG_G1 → 3.6 GDP + PAS_chr4_0743_M8_GNG_G2  (Golgi)

7644. PAS chr4 0743 M8 GLNG Golgi N linked glycosylation III sec MPoLII complex (PAS_chr4_0743_GLNG_Golgi_N_linked_glycosylation_III_sec_MPoLII_complex)
   12 GDP-D-mannose + PAS_chr4_0743_M8_GNG_G2 → 12 GDP + PAS_chr4_0743_M8_GNG_G3  (Golgi)

7645. PAS chr4 0743 M8 GLNG Golgi N linked glycosylation II sec Mnn2pA complex (PAS_chr4_0743_GLNG_Golgi_N_linked_glycosylation_II_sec_Mnn2pA_complex)
   0.4 GDP-D-mannose + PAS_chr4_0743_M8_GNG_G3 → 0.4 GDP + PAS_chr4_0743_M8_GNG_G4  (Golgi)

7646. PAS_chr4_0743_M8_GNG_G4 Mature (PAS_chr4_0743_Mature)
   PAS_chr4_0743_M8_GNG_G4 → PAS_chr4_0743_M8_GNG_G4_mature  (Golgi)